Terpenoid backbone biosynthesis in Staphylococcus aureus M0780
Subsystem of AGORA2 Staphylococcus aureus M0780, a genome-scale metabolic model of Staphylococcus aureus M0780, version 2.01. It holds 8 reactions and 5 genes.

- Glyceraldehyde 3-phosphate + H+ + Pyruvate → CO2 + 1-deoxy-D-xylulose 5-phosphate in the cytosol. 1-deoxy-D-xylulose 5-phosphate synthase (EC 4.1.3.37), no gene assigned.
- 2-trans,6-trans,10-trans-geranylgeranyl diphosphate(3-) + Isopentenyl diphosphate → all-trans-Pentaprenyl diphosphate + Diphosphate in the cytosol. geranylgeranyltranstransferase (EC 2.5.1.81), encoded by U3G_RS10725 or U3G_RS10735.
- Isopentenyl diphosphate + all-trans-Pentaprenyl diphosphate → all-trans-Hexaprenyl diphosphate + Diphosphate in the cytosol. trans-pentaprenyltranstransferase (EC 2.5.1.90), encoded by U3G_RS10725 or U3G_RS10735.
- all-trans-Hexaprenyl diphosphate + Isopentenyl diphosphate → all-trans-Heptaprenyl diphosphate + Diphosphate in the cytosol. trans-hexaprenyltranstransferase (EC 2.5.1.30), encoded by U3G_RS10725 and U3G_RS10735.
- all-trans-Heptaprenyl diphosphate + Isopentenyl diphosphate → all-trans-Octaprenyl diphosphate + Diphosphate in the cytosol. all-trans-Heptaprenyltransferase (EC 2.5.1.90), no gene assigned.
- 2-C-methyl-D-erythritol 4-phosphate + CTP + H+ → 4-(cytidine 5-diphospho)-2-C-methyl-D-erythritol + Diphosphate in the cytosol. 2-C-methyl-D-erythritol 4-phosphate cytidylyltransferase (EC 2.7.7.60), encoded by U3G_RS05030 or U3G_RS05050.
- 4-(cytidine 5-diphospho)-2-C-methyl-D-erythritol + ATP → 2-phospho-4-(cytidine 5-diphospho)-2-C-methyl-D-erythritol + ADP + H+ in the cytosol. 4-(cytidine 5-diphospho)-2-C-methyl-D-erythritol kinase (EC 2.7.1.148), encoded by U3G_RS06105.
- Farnesyl diphosphate + 4 Isopentenyl diphosphate → all-trans-Heptaprenyl diphosphate + 4 Diphosphate in the cytosol. prenyl transferase (EC 2.5.1.30), no gene assigned.